One subsystem of KB1 (AGStecher/OMM12-Resource), a genome-scale metabolic model of Enterococcus faecalis: 15 reactions and 2 genes.

reaction | equation | compartment | EC | gene rule | PMID
ATP:2'-deoxy-5-hydroxymethylcytidine-5'-diphosphate phosphotransferase | ATP + 2'-Deoxy-5-hydroxymethylcytidine-5'-diphosphate ⇌ ADP + 2'-Deoxy-5-hydroxymethylcytidine-5'-triphosphate | cytosol | 2.7.4.6 | - | -
ATP:UDP phosphotransferase | ATP + UDP ⇌ ADP + UTP | cytosol | 2.7.4.6 | - | -
ATP:GDP phosphotransferase | ATP + GDP ⇌ ADP + GTP | cytosol | 2.7.4.6 | - | -
ATP:nucleoside-diphosphate phosphotransferase | ATP + NDP ⇌ ADP + NTP | cytosol | 2.7.4.6 | - | -
ATP:GTP 3'-diphosphotransferase | ATP + GTP → 2 H+ + AMP + Guanosine 5'-triphosphate,3'-diphosphate | cytosol | 2.7.6.5 | QQR12489_1 or QQR12842_1 | -
ATP:CDP phosphotransferase | ATP + CDP ⇌ ADP + CTP | cytosol | 2.7.4.6 | - | -
ATP:IDP phosphotransferase | ATP + IDP ⇌ ADP + ITP | cytosol | 2.7.4.6 | - | -
ATP:dADP phosphotransferase | ATP + dADP ⇌ ADP + dATP | cytosol | 2.7.4.6 | - | -
ATP:dGDP phosphotransferase | ATP + dGDP ⇌ ADP + dGTP | cytosol | 2.7.4.6 | - | -
ATP:dTDP phosphotransferase | ATP + dTDP ⇌ ADP + TTP | cytosol | 2.7.4.6 | - | -
ATP:dCDP phosphotransferase | ATP + dCDP ⇌ ADP + dCTP | cytosol | 2.7.4.6 | - | -
ATP:dUDP phosphotransferase | ATP + dUDP ⇌ ADP + dUTP | cytosol | 2.7.4.6 | - | -
ATP:dIDP phosphotransferase | ATP + dIDP ⇌ ADP + dITP | cytosol | 2.7.4.6 | - | -
GDP diphosphokinase | ATP + GDP → 2 H+ + AMP + Guanosine 3',5'-bis(diphosphate) | cytosol | 2.7.6.5 | QQR12489_1 or QQR12842_1 | -
guanosine-3',5'-bis(diphosphate) 3'-diphosphohydrolase | H2O + Guanosine 3',5'-bis(diphosphate) → PPi + GDP | cytosol | 3.1.7.2 | QQR12489_1 | -

Subsystem: ppGpp biosynthesis